Xylene degradation in Azotobacter vinelandii (strain DJ / ATCC BAA-1303)
Subsystem of Path2Models BMID000000141677, a genome-scale metabolic model of Azotobacter vinelandii (strain DJ / ATCC BAA-1303). It holds 19 reactions and 39 genes.
The model assigns no subsystems; reactions are grouped by the KEGG pathway of their KEGG reaction, so a group may be only a fragment of its pathway. Arrows are two-way because the pipeline did not curate directions.

1. R02601, EC 4.2.1.-, 4.2.1.80
   H2O + 2-Hydroxy-2,4-pentadienoate ⇌ 4-hydroxy-2-oxopentanoate  (intracellular)
   Genes: Avin_08670 or Avin_15110 or MetaCyc_GJ0M_1512_MONOMER or MetaCyc_GJ0M_3064_MONOMER or MetaCyc_GJ0M_4213_MONOMER
   KEGG R02601

2. 4-hydroxy-2-oxopentanoate pyruvate-lyase (acetaldehyde-forming), EC 4.1.3.39
   pyruvate + acetaldehyde ⇌ 4-hydroxy-2-oxopentanoate  (intracellular)
   Genes: Avin_08740 or Avin_15130 or Avin_30570 or Avin_42120 or MetaCyc_GJ0M_877_MONOMER or MetaCyc_GJ0M_1514_MONOMER or MetaCyc_GJ0M_3060_MONOMER or MetaCyc_GJ0M_4210_MONOMER
   KEGG R00750

3. 3-Methylcatechol:oxygen 2,3-oxidoreductase(decyclizing), EC 1.13.11.-, 1.13.11.2
   H(+) + 2-Hydroxy-6-keto-2,4-heptadienoate ⇌ 3-methylcatechol + dioxygen  (intracellular)
   Genes: Avin_08720 or Avin_30770 or MetaCyc_GJ0M_875_MONOMER or MetaCyc_GJ0M_3080_MONOMER
   KEGG R04089

4. 1,2-Dihydroxy-6-methylcyclohexa-3,5-dienecarboxylate:NAD+ oxidoreductase (decarboxylating), EC 1.3.1.68
   1,6-dihydroxy-2-methylcyclohexa-2,4-diene-1-carboxylate + NAD(+) ⇌ NADH(2-) + 3-methylcatechol + CO(2)  (intracellular)
   Genes: Avin_08620
   KEGG R05314

5. 1,6-dihydroxy-5-methylcyclohexa-2,4-dienecarboxylate:NAD+ oxidoreductase (decarboxylating), EC 1.3.1.-
   H(+) + NAD(+) + 1,2-Dihydroxy-3-methylcyclohexa-3,5-dienecarboxylate ⇌ H(+) + NADH(2-) + 3-methylcatechol + CO(2)  (intracellular)
   Genes: Avin_08620
   KEGG R05309

6. cis-1,2-Dihydroxy-4-methylcyclohexa-3,5-diene-1-carboxylate:NAD+ oxidoreductase (decarboxylating), EC 1.3.1.67
   H(+) + NADH(2-) + CO(2) + 4-methylcatechol ⇌ H(+) + cis-1,2-dihydroxy-4-methylcyclohexa-3,5-diene-1-carboxylate + NAD(+)  (intracellular)
   Genes: Avin_08620
   KEGG R05292

7. R05290, EC 1.14.12.-, 1.14.12.10
   H(+) + NADH(2-) + p-toluate + dioxygen ⇌ cis-1,2-dihydroxy-4-methylcyclohexa-3,5-diene-1-carboxylate + NAD(+)  (intracellular)
   Genes: Avin_08590 or Avin_08600 or Avin_08610
   KEGG R05290

8. R05291, EC 1.14.12.-
   H(+) + p-toluate + dioxygen + NADPH ⇌ cis-1,2-dihydroxy-4-methylcyclohexa-3,5-diene-1-carboxylate + NADP(+)  (intracellular)
   Genes: Avin_08590 or Avin_08600 or Avin_08610
   KEGG R05291

9. cis-1,2-Dihydroxy-4-methylcyclohexa-3,5-diene-1-carboxylate:NADP+ oxidoreductase (decarboxylating), EC 1.3.1.67
   CO(2) + NADPH + 4-methylcatechol ⇌ cis-1,2-dihydroxy-4-methylcyclohexa-3,5-diene-1-carboxylate + NADP(+)  (intracellular)
   Genes: Avin_08620
   KEGG R05293

10. acetaldehyde:NAD+ oxidoreductase (CoA-acetylating), EC 1.2.1.10
   H(+) + NADH(2-) + acetyl-CoA(4-) ⇌ CoA + acetaldehyde + NAD(+)  (intracellular)
   Genes: Avin_08700 or Avin_30580 or Avin_42130 or MetaCyc_GJ0M_873_MONOMER or MetaCyc_GJ0M_925_MONOMER or MetaCyc_GJ0M_1513_MONOMER or MetaCyc_GJ0M_1850_MONOMER or MetaCyc_GJ0M_3061_MONOMER or MetaCyc_GJ0M_4211_MONOMER or MetaCyc_GJ0M_4575_MONOMER or MetaCyc_GJ0M_4923_MONOMER or MetaCyc_GJ0M_4987_MONOMER
   KEGG R00228

11. R05428, EC 1.14.12.-
   H(+) + NADH(2-) + dioxygen + o-toluate ⇌ 1,6-dihydroxy-2-methylcyclohexa-2,4-diene-1-carboxylate + NAD(+)  (intracellular)
   Genes: Avin_08590 or Avin_08600 or Avin_08610
   KEGG R05428

12. R05665, EC 1.14.12.-, 1.14.12.10
   H(+) + NADH(2-) + dioxygen + m-toluate ⇌ NAD(+) + 1,2-Dihydroxy-3-methylcyclohexa-3,5-dienecarboxylate  (intracellular)
   Genes: Avin_08590 or Avin_08600 or Avin_08610
   KEGG R05665

13. R05247, EC 1.13.11.-, 1.14.12.-
   H(+) + NADH(2-) + dioxygen + p-cumate ⇌ cis-5,6-dihydroxy-4-isopropylcyclohexa-1,3-dienecarboxylate + NAD(+)  (intracellular)
   Genes: Avin_42200
   KEGG R05247

14. 2-hydroxy-5-methyl-cis,cis-muconic semialdehyde:NAD+ 6-oxidoreductase, EC 1.2.1.32
   H2O + 2-Hydroxy-5-methyl-cis,cis-muconic semialdehyde + NAD(+) ⇌ H(+) + H(+) + NADH(2-) + 2-Hydroxy-5-methyl-cis,cis-muconate  (intracellular)
   Genes: Avin_08730
   KEGG R05353

15. 2-Hydroxy-5-methyl-cis,cis-muconate 2-Oxo-5-methyl-cis-muconate isomerase, EC 5.3.2.-
   2-Hydroxy-5-methyl-cis,cis-muconate ⇌ 5-methyl-2-oxo-3-hexene-1,6-dioate  (intracellular)
   Genes: Avin_08790 or Avin_45080
   KEGG R05389

16. 2-Oxo-5-methyl-cis-muconate carboxy-lyase, EC 4.1.1.77
   H(+) + 5-methyl-2-oxo-3-hexene-1,6-dioate ⇌ CO(2) + 2-Hydroxy-cis-hex-2,4-dienoate  (intracellular)
   Genes: Avin_08680 or Avin_30600
   KEGG R05374

17. R05297, EC 4.2.1.132, 4.2.1.80
   2-Hydroxy-cis-hex-2,4-dienoate + H2O ⇌ 4-hydroxy-2-oxohexanoate  (intracellular)
   Genes: Avin_08670 or Avin_15110
   KEGG R05297, R05864

18. R05298, EC 4.1.3.-, 4.1.3.39
   pyruvate + propanal ⇌ 4-hydroxy-2-oxohexanoate  (intracellular)
   Genes: Avin_08740 or Avin_15130 or Avin_30570 or Avin_42120 or MetaCyc_GJ0M_3060_MONOMER
   KEGG R05298

19. 4-Methylcatechol:oxygen 2,3-oxidoreductase(decyclizing), EC 1.13.11.2
   H(+) + 2-Hydroxy-5-methyl-cis,cis-muconic semialdehyde ⇌ dioxygen + 4-methylcatechol  (intracellular)
   Genes: Avin_08720 or Avin_30770 or MetaCyc_GJ0M_875_MONOMER or MetaCyc_GJ0M_3080_MONOMER
   KEGG R05295

Genes: Avin_08740, Avin_15130, Avin_30570, Avin_42120, MetaCyc_GJ0M_877_MONOMER, MetaCyc_GJ0M_1514_MONOMER, MetaCyc_GJ0M_3060_MONOMER, MetaCyc_GJ0M_4210_MONOMER, Avin_08670, Avin_15110, MetaCyc_GJ0M_1512_MONOMER, MetaCyc_GJ0M_3064_MONOMER, MetaCyc_GJ0M_4213_MONOMER, Avin_08700, Avin_30580, Avin_42130, MetaCyc_GJ0M_873_MONOMER, MetaCyc_GJ0M_925_MONOMER, MetaCyc_GJ0M_1513_MONOMER, MetaCyc_GJ0M_1850_MONOMER, MetaCyc_GJ0M_3061_MONOMER, MetaCyc_GJ0M_4211_MONOMER, MetaCyc_GJ0M_4575_MONOMER, MetaCyc_GJ0M_4923_MONOMER, MetaCyc_GJ0M_4987_MONOMER, Avin_08590, Avin_08600, Avin_08610, Avin_08620, Avin_42200, Avin_08720, Avin_30770, MetaCyc_GJ0M_875_MONOMER, MetaCyc_GJ0M_3080_MONOMER, Avin_08730, Avin_08790, Avin_45080, Avin_08680, Avin_30600